# 2-Oxocarboxylic acid metabolism - Mustela nigripes (black-footed ferret)
KEGG pathway mnp01210
Organism: Mustela nigripes (black-footed ferret) (Eukaryotes > Animals > Mammals > Carnivora)
The steps and any description are KEGG's general ones. This genome's genes are matched to them by orthology.
Class: Pathway map

[Citrate cycle, first carbon oxidation, oxaloacetate => 2-oxoglutarate (module M00010, complete in this genome)]
1) Oxaloacetate + Acetyl-CoA => Citrate. Citrate + CoA <=> Acetyl-CoA + H2O + Oxaloacetate (R00351, EC 2.3.3.1). Catalysed by citrate synthase: CNPY2 (132019802).
2) Citrate => Isocitrate. Citrate <=> cis-Aconitate + H2O (R01325, EC 4.2.1.3). Catalysed by aconitate hydratase: ACO2 (132019177), ACO1 (132024678). Then: Isocitrate <=> cis-Aconitate + H2O (R01900, EC 4.2.1.3). Catalysed by aconitate hydratase: ACO2, ACO1. Alternatively: Citrate <=> Isocitrate (R01324, EC 4.2.1.3). Catalysed by aconitate hydratase: ACO2, ACO1.
3) Isocitrate => 2-Oxoglutarate. Isocitrate + NADP+ <=> Oxalosuccinate + NADPH + H+ (R01899, EC 1.1.1.42). Catalysed by isocitrate dehydrogenase: IDH2 (131999040), IDH1 (132013503). Then: Oxalosuccinate <=> 2-Oxoglutarate + CO2 (R00268, EC 1.1.1.42). Catalysed by isocitrate dehydrogenase: IDH2, IDH1. Alternatively: Isocitrate + NADP+ <=> 2-Oxoglutarate + CO2 + NADPH + H+ (R00267, EC 1.1.1.42). Catalysed by isocitrate dehydrogenase: IDH2, IDH1. Alternatively: Isocitrate + NAD+ <=> 2-Oxoglutarate + CO2 + NADH + H+ (R00709, EC 1.1.1.41). Catalysed by isocitrate dehydrogenase (NAD+): IDH3A (131998952), IDH3G (132007562), IDH3B (132008150), 132019709, 132021785.

[Further reactions]
  3-Methyl-2-oxobutanoic acid <=> L-Valine. L-Valine + 2-Oxoglutarate <=> 3-Methyl-2-oxobutanoic acid + L-Glutamate (R01214, EC 2.6.1.42). Catalysed by branched-chain amino acid aminotransferase: BCAT2 (132004942), BCAT1 (132019564).
  (S)-3-Methyl-2-oxopentanoic acid <=> L-Isoleucine. L-Isoleucine + 2-Oxoglutarate <=> (S)-3-Methyl-2-oxopentanoic acid + L-Glutamate (R02199, EC 2.6.1.42). Catalysed by branched-chain amino acid aminotransferase: BCAT2, BCAT1.
  L-Glutamate => N-Acetyl-L-glutamate. Acetyl-CoA + L-Glutamate <=> CoA + N-Acetyl-L-glutamate (R00259, EC 2.3.1.1). Catalysed by N-acetylglutamate synthase: NAGS (132003277).
  N-Acetylornithine => L-Ornithine. N-Acetylornithine + H2O <=> Acetate + L-Ornithine (R00669, EC 3.5.1.14). Catalysed by aminoacylase: ACY1 (132011379).
  2-Oxoglutarate <=> L-Glutamate. L-Alanine + 2-Oxoglutarate <=> Pyruvate + L-Glutamate (R00258, EC 2.6.1.2). Catalysed by alanine transaminase: GPT2 (132006130), GPT (132014414).
  Links 2-Oxoglutarate + L-Phenylalanine and L-Glutamate + Phenylpyruvate. L-Phenylalanine + 2-Oxoglutarate <=> Phenylpyruvate + L-Glutamate (R00694, EC 2.6.1.1). Catalysed by aspartate aminotransferase, cytoplasmic: 132001930, GOT1L1 (132006442), GOT1 (132016687); aspartate aminotransferase, mitochondrial: GOT2 (132004996).
  Links 2-Oxoglutarate + L-Tyrosine and L-Glutamate + 3-(4-Hydroxyphenyl)pyruvate. L-Tyrosine + 2-Oxoglutarate <=> 3-(4-Hydroxyphenyl)pyruvate + L-Glutamate (R00734, EC 2.6.1.1). Catalysed by aspartate aminotransferase, cytoplasmic: 132001930, GOT1L1, GOT1; aspartate aminotransferase, mitochondrial: GOT2.
  2-Oxoglutarate => Succinyl-CoA. 2-Oxoglutarate + CoA + NAD+ <=> Succinyl-CoA + CO2 + NADH + H+ (R08549, EC 1.2.1.105). Catalysed by 2-oxoglutarate dehydrogenase E1 component: OGDH (132016074), OGDHL (132016583); dihydrolipoyl dehydrogenase: DLD (132016045); 2-oxoglutarate dehydrogenase E2 component (dihydrolipoamide succinyltransferase): DLST (132000166).
  2-Oxoadipate => Glutaryl-CoA. 2-Oxoadipate + CoA + NAD+ <=> Glutaryl-CoA + CO2 + NADH + H+ (R01933, EC 1.2.1.-). Catalysed by dihydrolipoyl dehydrogenase: DLD; 2-oxoglutarate dehydrogenase E2 component (dihydrolipoamide succinyltransferase): DLST; 2-oxoadipate dehydrogenase E1 component: DHTKD1 (132020178).
  2-Oxoadipate <=> L-2-Aminoadipate. L-2-Aminoadipate + 2-Oxoglutarate <=> 2-Oxoadipate + L-Glutamate (R01939, EC 2.6.1.39). Catalysed by kynurenine/2-aminoadipate aminotransferase: AADAT (131999257).
  Pyruvate => Acetyl-CoA. Pyruvate + CoA + NAD+ <=> Acetyl-CoA + CO2 + NADH + H+ (R00209, EC 1.2.1.104). Catalysed by pyruvate dehydrogenase E1 component subunit alpha: PDHA1 (132007546), PDHA2 (132026417); pyruvate dehydrogenase E1 component subunit beta: PDHB (132011454); dihydrolipoyl dehydrogenase: DLD; pyruvate dehydrogenase E2 component (dihydrolipoyllysine-residue acetyltransferase): DLAT (132028342).
  3-Methyl-2-oxobutanoic acid => 2-Methylpropanoyl-CoA. 3-Methyl-2-oxobutanoic acid + CoA + NAD+ <=> 2-Methylpropanoyl-CoA + CO2 + NADH + H+ (R01210, EC 1.2.1.25). Catalysed by 2-oxoisovalerate dehydrogenase E1 component subunit alpha: BCKDHA (132005417); 2-oxoisovalerate dehydrogenase E1 component subunit beta: BCKDHB (132017431); dihydrolipoyl dehydrogenase: DLD; 2-oxoisovalerate dehydrogenase E2 component (dihydrolipoyl transacylase): DBT (132001188).
  2-Oxobutanoate <=> (S)-2-Aminobutanoate. (S)-2-Aminobutanoate + 2-Oxoglutarate <=> 2-Oxobutanoate + L-Glutamate (R10991, EC 2.6.1.42). Catalysed by branched-chain amino acid aminotransferase: BCAT2, BCAT1.
  2-Oxobutanoate <=> (S)-2-Aminobutanoate. L-Alanine + 2-Oxobutanoate <=> Pyruvate + (S)-2-Aminobutanoate (R10992, EC 2.6.1.44). Catalysed by alanine-glyoxylate transaminase / (R)-3-amino-2-methylpropionate-pyruvate transaminase: AGXT2 (132028241).
  (S)-3-Methyl-2-oxopentanoic acid => (S)-2-Methylbutanoyl-CoA. (S)-3-Methyl-2-oxopentanoic acid + CoA + NAD+ <=> (S)-2-Methylbutanoyl-CoA + CO2 + NADH + H+ (R03171, EC 1.2.1.25). Catalysed by 2-oxoisovalerate dehydrogenase E1 component subunit alpha: BCKDHA; 2-oxoisovalerate dehydrogenase E1 component subunit beta: BCKDHB; dihydrolipoyl dehydrogenase: DLD; 2-oxoisovalerate dehydrogenase E2 component (dihydrolipoyl transacylase): DBT.
  Oxaloacetate <=> L-Aspartate. L-Aspartate + 2-Oxoglutarate <=> Oxaloacetate + L-Glutamate (R00355, EC 2.6.1.1). Catalysed by aspartate aminotransferase, cytoplasmic: 132001930, GOT1L1, GOT1; aspartate aminotransferase, mitochondrial: GOT2.
  4-Methyl-2-oxopentanoate <=> L-Leucine. L-Leucine + 2-Oxoglutarate <=> 4-Methyl-2-oxopentanoate + L-Glutamate (R01090, EC 2.6.1.42). Catalysed by branched-chain amino acid aminotransferase: BCAT2, BCAT1.
  4-Methyl-2-oxopentanoate => 3-Methylbutanoyl-CoA. 4-Methyl-2-oxopentanoate + CoA + NAD+ <=> 3-Methylbutanoyl-CoA + CO2 + NADH + H+ (R01651, EC 1.2.1.25). Catalysed by 2-oxoisovalerate dehydrogenase E1 component subunit alpha: BCKDHA; 2-oxoisovalerate dehydrogenase E1 component subunit beta: BCKDHB; dihydrolipoyl dehydrogenase: DLD; 2-oxoisovalerate dehydrogenase E2 component (dihydrolipoyl transacylase): DBT.
  L-Alanine <=> Pyruvate. L-Alanine + Glyoxylate <=> Pyruvate + Glycine (R00369, EC 2.6.1.44). Catalysed by alanine-glyoxylate transaminase / (R)-3-amino-2-methylpropionate-pyruvate transaminase: AGXT2; alanine-glyoxylate transaminase / serine-glyoxylate transaminase / serine-pyruvate transaminase: AGXT (132013714).
  Links 2-Oxo-5-methylthiopentanoic acid and Homomethionine. 2-Oxo-5-methylthiopentanoic acid + L-Amino acid <=> Homomethionine + 2-Oxo acid (R08622, EC 2.6.1.-). Catalysed by branched-chain amino acid aminotransferase: BCAT2, BCAT1.
  Links 2-Oxo-6-methylthiohexanoic acid and Dihomomethionine. 2-Oxo-6-methylthiohexanoic acid + L-Amino acid <=> Dihomomethionine + 2-Oxo acid (R08626, EC 2.6.1.-). Catalysed by branched-chain amino acid aminotransferase: BCAT2, BCAT1.

[Modules complete in this genome]
  Lysine degradation, lysine => saccharopine => acetoacetyl-CoA (M00032)
  Citrate cycle, first carbon oxidation, oxaloacetate => 2-oxoglutarate (M00010)
  Citrate cycle, second carbon oxidation, 2-oxoglutarate => oxaloacetate (M00011)
  Pyruvate oxidation, pyruvate => acetyl-CoA (M00307)
